# Cyanoamino acid metabolism - Bacillus thuringiensis serovar kurstaki HD73
KEGG pathway btt00460
Organism: Bacillus thuringiensis serovar kurstaki HD73 (Prokaryotes > Bacteria > Bacilli > Bacillus)
Genes are placed on KEGG's reference pathway by orthology. The organism may not use every step.
Class: Metabolism > Metabolism of other amino acids

Reactions:
Formamide => Ammonia. Formamide + H2O <=> Formate + Ammonia (R00524, EC 3.5.1.49). Catalysed by formamidase: HD73_4223.
L-Aspartate => L-Asparagine. ATP + L-Aspartate + Ammonia <=> AMP + Diphosphate + L-Asparagine (R00483, EC 6.3.1.1). Catalysed by aspartate--ammonia ligase: HD73_1992.
L-Asparagine => L-Aspartate. L-Asparagine + H2O <=> L-Aspartate + Ammonia (R00485, EC 3.5.1.1). Catalysed by L-asparaginase: HD73_1724.
Glycine <=> L-Serine. 5,10-Methylenetetrahydrofolate + Glycine + H2O <=> Tetrahydrofolate + L-Serine (R00945, EC 2.1.2.1). Catalysed by glycine hydroxymethyltransferase: HD73_5723.
